One subsystem of Prevotella_corporis_DSM_18810 (opencobra/cobratoolbox), a genome-scale metabolic model of Prevotella corporis DSM 18810 = JCM 8529: 27 reactions and 13 genes.

1. R07384
   2 proton + CMP + Plasmenylethanolamine ⇌ CDP-ethanolamine(1-) + 1-Alkenyl-2-acylglycerol  (cytosol)
   Genes: g.207237.CDS.597

2. Ethanolamine ammonia-lyase, EC 4.3.1.7
   Ethanolamine → Ammonium + acetaldehyde  (cytosol)
   Genes: g.207237.CDS.214

3. glucosamine-1-phosphate N-acetyltransferase, EC 2.3.1.157, 2.3.1.4
   Acetyl-CoA + D-Glucosamine 1-phosphate → proton + Coenzyme A + N-Acetyl-D-glucosamine 1-phosphate  (cytosol)
   Genes: unknown gene

4. phosphoglucosamine mutase, EC 5.4.2.10
   D-Glucosamine 1-phosphate ⇌ D-Glucosamine 6-phosphate  (cytosol)
   Genes: g.207237.CDS.366

5. Stearoyl-glycerol-3-phosphate O-acyltransferase
   Stearoyl-CoA (n-C18:0CoA) + Glycerol 3-phosphate → Coenzyme A + 1-octadecanoyl-sn-glycerol 3-phosphate  (cytosol)
   Genes: unknown gene

6. myristoyl-lipoteichoic acid synthesis (n=24), linked, N-acetylglucosamine substituted
   24 UDP-N-acetyl-alpha-D-glucosamine(2-) + Myristoyllipoteichoic acid (n=24), linked, unsubstituted ⇌ 24 proton + 24 UDP + Myristoyllipoteichoic acid (n=24), linked, N-acetyl-D-glucosamine  (cytosol)
   Genes: g.207237.CDS.1573

7. palmitoyl-lipoteichoic acid synthesis (n=24), linked, N-acetylglucosamine substituted
   24 UDP-N-acetyl-alpha-D-glucosamine(2-) + Palmitoyllipoteichoic acid (n=24), linked, unsubstituted ⇌ 24 proton + 24 UDP + Palmitoyllipoteichoic acid (n=24), linked, N-acetyl-D-glucosamine  (cytosol)
   Genes: g.207237.CDS.1573

8. stearoyl-lipoteichoic acid synthesis (n=24), linked, N-acetylglucosamine substituted
   24 UDP-N-acetyl-alpha-D-glucosamine(2-) + Stearoyllipoteichoic acid (n=24), linked, unsubstituted ⇌ 24 proton + 24 UDP + Stearoyllipoteichoic acid (n=24), linked, N-acetyl-D-glucosamine  (cytosol)
   Genes: g.207237.CDS.1573

9. anteisopentadecanoyl-lipoteichoic acid synthesis (n=24), linked, N-acetylglucosamine substituted
   24 UDP-N-acetyl-alpha-D-glucosamine(2-) + Anteisopentadecanoyllipoteichoic acid (n=24), linked, unsubstituted ⇌ 24 proton + 24 UDP + Anteisopentadecanoyllipoteichoic acid (n=24), linked, N-acetyl-D-glucosamine  (cytosol)
   Genes: g.207237.CDS.1573

10. anteisoheptadecanoyl-lipoteichoic acid synthesis (n=24), linked, N-acetylglucosamine substituted
   24 UDP-N-acetyl-alpha-D-glucosamine(2-) + Anteisoheptadecanoyllipoteichoic acid (n=24), linked, unsubstituted ⇌ 24 proton + 24 UDP + Anteisoheptadecanoyllipoteichoic acid (n=24), linked, N-acetyl-D-glucosamine  (cytosol)
   Genes: g.207237.CDS.1573

11. isotetradecanoyl-lipoteichoic acid synthesis (n=24), linked, N-acetylglucosamine substituted
   24 UDP-N-acetyl-alpha-D-glucosamine(2-) + Isotetradecanoyllipoteichoic acid (n=24), linked, unsubstituted ⇌ 24 proton + 24 UDP + Isotetradecanoyllipoteichoic acid (n=24), linked, N-acetyl-D-glucosamine  (cytosol)
   Genes: g.207237.CDS.1573

12. isopentadecanoyl-lipoteichoic acid synthesis (n=24), linked, N-acetylglucosamine substituted
   24 UDP-N-acetyl-alpha-D-glucosamine(2-) + Isopentadecanoyllipoteichoic acid (n=24), linked, unsubstituted ⇌ 24 proton + 24 UDP + Isopentadecanoyllipoteichoic acid (n=24), linked, N-acetyl-D-glucosamine  (cytosol)
   Genes: g.207237.CDS.1573

13. isohexadecanoyl-lipoteichoic acid synthesis (n=24), linked, N-acetylglucosamine substituted
   24 UDP-N-acetyl-alpha-D-glucosamine(2-) + Isohexadecanoyllipoteichoic acid (n=24), linked, unsubstituted ⇌ 24 proton + 24 UDP + Isohexadecanoyllipoteichoic acid (n=24), linked, N-acetyl-D-glucosamine  (cytosol)
   Genes: g.207237.CDS.1573

14. isoheptadecanoyl-lipoteichoic acid synthesis (n=24), linked, N-acetylglucosamine substituted
   24 UDP-N-acetyl-alpha-D-glucosamine(2-) + Isoheptadecanoyllipoteichoic acid (n=24), linked, unsubstituted ⇌ 24 proton + 24 UDP + Isoheptadecanoyllipoteichoic acid (n=24), linked, N-acetyl-D-glucosamine  (cytosol)
   Genes: g.207237.CDS.1573

15. UDP-N-acetylenolpyruvoylglucosamine reductase, EC 1.3.1.98
   proton + Nicotinamide adenine dinucleotide phosphate - reduced + UDP-N-acetyl-3-O-(1-carboxyvinyl)-D-glucosamine → Nicotinamide adenine dinucleotide phosphate + UDP-N-acetylmuramate  (cytosol)
   Genes: g.207237.CDS.2005

16. UDP-N-acetylmuramoyl-L-alanine synthetase, EC 6.3.2.8
   ATP + L-alanine + UDP-N-acetylmuramate → proton + ADP + hydrogenphosphate + UDP-N-acetylmuramoyl-L-alanine  (cytosol)
   Genes: g.207237.CDS.230

17. UDP-N-acetylmuramoyl-L-alanyl-D-glutamate synthetase, EC 6.3.2.9
   ATP + D-Glutamate + UDP-N-acetylmuramoyl-L-alanine → proton + ADP + hydrogenphosphate + UDP-N-acetylmuramoyl-L-alanyl-D-glutamate  (cytosol)
   Genes: g.207237.CDS.750

18. UDP-N-acetylmuramoyl-L-alanyl-D-glutamyl-meso-2,6-diaminopimelate synthetase, EC 6.3.2.13
   meso-2,6-Diaminoheptanedioate + ATP + UDP-N-acetylmuramoyl-L-alanyl-D-glutamate → proton + ADP + hydrogenphosphate + UDP-N-acetylmuramoyl-L-alanyl-D-gamma-glutamyl-meso-2,6-diaminopimelate  (cytosol)
   Genes: g.207237.CDS.379

19. UDP-N-acetylmuramoyl-L-alanyl-D-glutamyl-meso-2,6-diaminopimeloyl-D-alanyl-D-alanine synthetase, EC 6.3.2.10
   ATP + D-Alanyl-D-alanine + UDP-N-acetylmuramoyl-L-alanyl-D-gamma-glutamyl-meso-2,6-diaminopimelate → proton + ADP + hydrogenphosphate + UDP-N-acetylmuramoyl-L-alanyl-D-glutamyl-meso-2,6-diaminopimeloyl-D-alanyl-D-alanine  (cytosol)
   Genes: g.207237.CDS.2337 or g.207237.CDS.1740

20. phospho-N-acetylmuramoyl-pentapeptide-transferase (meso-2,6-diaminopimelate), EC 2.7.8.13
   Undecaprenyl phosphate + UDP-N-acetylmuramoyl-L-alanyl-D-glutamyl-meso-2,6-diaminopimeloyl-D-alanyl-D-alanine → UMP + Undecaprenyl-diphospho-N-acetylmuramoyl-L-alanyl-D-glutamyl-meso-2,6-diaminopimeloyl-D-alanyl-D-alanine  (cytosol)
   Genes: g.207237.CDS.597

21. UDP-N-acetylglucosamine-N-acetylmuramyl-(pentapeptide)pyrophosphoryl-undecaprenol N-acetylglucosamine transferase, EC 2.4.1.227
   UDP-N-acetyl-alpha-D-glucosamine(2-) + Undecaprenyl-diphospho-N-acetylmuramoyl-L-alanyl-D-glutamyl-meso-2,6-diaminopimeloyl-D-alanyl-D-alanine → proton + UDP + Undecaprenyl-diphospho-N-acetylmuramoyl-(N-acetylglucosamine)-L-ala-D-glu-meso-2,6-diaminopimeloyl-D-ala-D-ala  (cytosol)
   Genes: g.207237.CDS.210

22. Peptidoglycan subunit synthesis
   proton + Undecaprenyl-diphospho-N-acetylmuramoyl-(N-acetylglucosamine)-L-ala-D-glu-meso-2,6-diaminopimeloyl-D-ala-D-ala + Peptidoglycan polymer (n-1 subunits) → carbon dioxide + Undecaprenyl diphosphate + Peptidoglycan polymer (n subunits)  (cytosol)
   Genes: g.207237.CDS.1214

23. undecaprenyl-diphosphatase
   Water + Undecaprenyl diphosphate → proton + hydrogenphosphate + Undecaprenyl phosphate  (cytosol)
   Genes: g.207237.CDS.825

24. UDP-N-acetylglucosamine:undecaprenylphosphate N-acetylglucosamine -1-phosphate transferase
   UDP-N-acetyl-alpha-D-glucosamine(2-) + Undecaprenyl phosphate → UMP + Undecaprenyl diphospho N-acetyl-glucosamine  (cytosol)
   Genes: g.207237.CDS.1573

25. phospho-N-acetylmuramoyl-pentapeptide-transferase (gamma-glutamate), EC 2.7.8.13
   Undecaprenyl phosphate + UDP-N-acetylmuramoyl-L-alanyl-gamma-D-glutamyl-L-lysyl-D-alanyl-D-alanine → UMP + Undecaprenyl-diphospho-N-acetylmuramoyl-L-alanyl-gamma-D-glutamyl-L-lysyl-D-alanyl-D-alanine  (cytosol)
   Genes: g.207237.CDS.597

26. UDP-N-acetylglucosamine-N-acetylmuramyl-(pentapeptide)pyrophosphoryl-undecaprenol N-acetylglucosamine transferase, EC 2.4.1.227
   UDP-N-acetyl-alpha-D-glucosamine(2-) + Undecaprenyl-diphospho-N-acetylmuramoyl-L-alanyl-gamma-D-glutamyl-L-lysyl-D-alanyl-D-alanine → proton + UDP + Undecaprenyl-diphospho-N-acetylmuramoyl-(N-acetylglucosamine)-L-alanyl-gamma-D-glutamyl-L-lysyl-D-alanyl-D-alanine  (cytosol)
   Genes: g.207237.CDS.210

27. Undecaprenyl diphosphate synthase, EC 2.5.1, 2.5.1.31, 2.5.1.
   8 Isopentenyl diphosphate + Farnesyl diphosphate → 8 Diphosphate + Undecaprenyl diphosphate  (cytosol)
   Genes: unknown gene

Subsystem: Cell wall biosynthesis